2702.336 (emmamglass/bacterialvaginosis_interactions): Reactions with no subsystem
Organism: Gardnerella vaginalis
87 reactions and 40 genes.
Identifiers like gva:HMPREF0424_1343 are KEGG genes, often of other species, which seem to stand in for this genome's matching genes.

reaction | equation | compartment | EC | gene rule | PMID
tRNA-guanine:queuine tRNA-ribosyltransferase | Base Q + tRNA guanine <-> tRNA queuine + Guanine | cytosol | 2.4.2.29 | gva:HMPREF0424_1343 | -
ATP:adenylylsulfate 3'-phosphotransferase | Adenylylselenate + ATP <-> 3'-Phosphoadenylylselenate + ADP + H+ | cytosol | 2.7.1.25 | pmob:HG718_01310 or gak:X907_0578 or abq:ABAZ39_06030 or rpe:RPE_1761 or azt:TSH58p_03810 | -
Pled | 2 GTP <-> cdiGMP + 2 PPi + 2 H+ | cytosol | 2.7.7.65 | wsu:WS0344 or cpaf:C6V80_04745 or mbu:Mbur_1899 or pcay:FRD00_28285 or bmx:BMS_2753 or gba:J421_2715 | -
O3-Acetyl-L-serine acetate-lyase (adding hydrogen sulfide) | H2S2O3 + O-Acetyl-L-serine + trdrd <-> Acetate + L-Cysteine + H+ + Sulfite + trdox | cytosol | 2.5.1.47, 2.5.1.49 | pfla:Pflav_073950 or gva:HMPREF0424_0549 or gva:HMPREF0424_0640 | -
Citrate Oxaloacetate-Lyase (Forming Acetate From The Pro-S Carboxymethyl Group Of Citrate) | Citrate <-> Acetate + Oxaloacetate | cytosol | 4.1.3.6 | - | -
Hydrogen Sulfide Nadp Oxidoreductase | 3 H2O + NADP + H2S <-> NADPH + 5 H+ + Sulfite | cytosol | - | - | -
Protein biosynthesis | 0.05 L-Histidine + 0.5 L-Lysine + 0.5 L-Alanine + 0.25 L-Arginine + 0.5 L-Asparagine + 0.5 L-Aspartate + 0.05 L-Cysteine + 0.25 L-Glutamine + 0.5 L-Glutamate + 0.5 Glycine + 0.5 L-Isoleucine + 0.5 L-Leucine + 0.25 L-Methionine + 0.5 L-Phenylalanine + 0.25 L-Proline + 0.5 L-Serine + 0.5 L-Threonine + 0.05 L-Tryptophan + 0.25 L-Tyrosine + 0.5 L-Valine + H2O + 20 ATP -> Protein biosynthesis + 20 ADP + 20 Phosphate | cytosol | - | - | -
Biomass Reaction | 0.4 Protein biosynthesis + 0.15 RNA transcription + 0.05 DNA replication + 0.05 Lipid + 0.2 Cell Wall polymer + 0.2 Cofactor Pool + 20 H2O + 20 ATP -> Biomass + 20 ADP + 20 Phosphate | cytosol | - | - | -
Monocarboxylic acid amide amidohydrolase | Monocarboxylic acid amide + H2O <-> Carboxylic acid + NH3 | cytosol | 3.5.1.4 | lagg:B0E33_10030 | -
N-Acetylmuramoyl-Ala amidohydrolase | N-Acetylmuramoyl-Ala + H2O <-> N-Acetyl-D-muramoate + L-Alanine | cytosol | 3.5.1.28 | lagl:BEN83_03485 or cth:Cthe_0605 or aur:HMPREF9243_1865 | -
aminopeptidase (ala-leu) | L-ala-L-leu + H2O <-> L-Alanine + L-Leucine | cytosol | - | - | -
aminopeptidase (ala-gln) | L-ala-L-gln + H2O <-> L-Alanine + L-Glutamine | cytosol | - | - | -
aminopeptidase (ala-his) | L-ala-L-his + H2O <-> L-Alanine + L-Histidine | cytosol | - | - | -
aminopeptidase (met-ala) | L-met-L-ala + H2O <-> L-Alanine + L-Methionine | cytosol | - | - | -
para-aminobenzoate synthetase component II | L-Glutamine + Chorismate -> Pyruvate + L-Glutamate + H+ + ABEE | cytosol | - | - | -
(S)-2-Acetolactate pyruvate-lyase (carboxylating) | 2-Hydroxyethyl-ThPP + Pyruvate <-> (2S)-2-hydroxy-2-methyl-3-oxobutanoate + TPP | cytosol | 2.2.1.6 | gva:HMPREF0424_1043 | -
(S)-2-Aceto-2-hydroxybutanoate pyruvate-lyase (carboxylating) | 2-Oxobutyrate + 2-Hydroxyethyl-ThPP <-> 2-Aceto-2-hydroxybutanoate + TPP | cytosol | 2.2.1.6 | gva:HMPREF0424_1043 | -
2-Acetolactate pyruvate-lyase (carboxylating) | Pyruvate + 2-Hydroxyethyl-ThPP <-> TPP + ALCTT | cytosol | 2.2.1.6 | gva:HMPREF0424_1043 | -
Pyruvate Oxidase (2) | H2O + 1.5 O2 + Phosphate + Pyruvate + H+ <-> CO2 + 2 H2O2 + Acetylphosphate | cytosol | - | - | -
Cofactor Pool | 0.005 Mn2+ + 0.005 Ca2+ + 0.005 K+ + 0.005 BIOT + 0.005 PAN + 0.005 Pyridoxol + 0.005 Folate + 0.005 Nicotinamide + 0.005 ABEE + 0.005 Riboflavin + 0.005 Thiamin + 0.005 Co2+ + 0.005 Mg + 0.005 Na+ + 0.005 Fe2+ + 0.005 Cl- + 0.005 Acetyl-CoA + 0.0005 CoA + 0.0005 FAD + 0.005 NAD + 0.005 NADH + 0.005 NADP + 0.005 NADPH + 0.005 ATP + 0.005 ADP + 0.5 Phosphate + 0.005 PPi + 0.005 GTP + 0.005 GDP -> Cofactor Pool | cytosol | - | - | -
Alpha-Amylase, Amy3, Putative / 1,4-Alpha-D-Glucan Glucanohydrolase, Putative | Starch <-> Dextrin | cytosol | 3.2.1.1 | gva:HMPREF0424_1294 or gva:HMPREF0424_0609 or lfb:C1X05_08485 | -
Os03g0599800 protein | UDP-L-arabinofuranose <-> UDP-L-arabinose | cytosol | 5.4.99.30 | gva:HMPREF0424_1179 or lacy:A4V08_23345 | -
Cyanoglycoside glucohydrolase | Cyanoglycoside + H2O <-> Cyanohydrin + D-Glucose | cytosol | 3.2.1.21 | noa:BKM31_32915 or now:GBF35_11770 | -
B-Galactosidase | Galactose + D-Glucose -> LACT + H2O | cytosol | 3.2.1.108, 3.2.1.23 | bbf:BBB_0459 | -
R05617_c | 14 Farnesylfarnesylgeraniol + 37 1-4-Dihydroxy-2-naphthoate <-> 47 2dmmq7 + 27 CO2 + 14 PPi + 135 H+ | cytosol | - | gva:HMPREF0424_0615 | -
CTP:tRNA cytidylyltransferase | tRNA with a 3' cytidine + CTP <-> tRNA with a 3' CC + PPi + H+ | cytosol | 2.7.7.72 | chu:CHU_2535 | -
ATP:tRNA adenylyltransferase | tRNA with a 3' CC + ATP <-> tRNA with a 3' CCA end + PPi + H+ | cytosol | 2.7.7.72 | chu:CHU_2535 | -
Atp:L-Selenomethione S-Adenosyltransferase | H2O + ATP + Selenomethionine <-> Se-Adenosylselenomethionine + Phosphate + PPi + H+ | cytosol | 2.5.1.6 | gva:HMPREF0424_0913 or geq:CG018_04705 | -
Fructokinase | ATP + D-Fructose <-> ADP + H+ + D-fructose-6-phosphate | cytosol | 2.7.1.1, 2.7.1.4 | gva:HMPREF0424_0462 | -
dTDPglucose 4-epimerase | dTDPglucose <-> dTDP-galactose | cytosol | 5.1.3.2 | gva:HMPREF0424_1119 | -
ATP:N-acetyl-D-glucosamine 1-phosphotransferase | ATP + N-Acetyl-beta-D-glucosamine <-> 2-acetamido-2-deoxy-1-O-phosphonato-alpha-D-glucopyranose + ADP + H+ | cytosol | 2.7.1.162 | mro:MROS_1678 | -
biotin carboxylase | ATP + H2CO3 + Holo-[carboxylase] <-> Carboxybiotin-carboxyl-carrier protein + ADP + Phosphate + H+ | cytosol | 6.3.4.14 | gva:HMPREF0424_1199 | -
Glycerol-3-Phosphate: Acyl-Coa Acyltransferase (16:0) | H+ + Glycerol-3-phosphate + Palmitoyl-CoA <-> 1-hexadecanoyl-sn-glycerol 3-phosphate + CoA | cytosol | 2.3.1.15 | - | -
palmitoyl-1-acylglycerol-3-phosphate O-acyltransferase | Palmitoyl-CoA + 1-hexadecanoyl-sn-glycerol 3-phosphate <-> CoA + 1,2-dihexadecanoyl-sn-glycerol 3-phosphate | cytosol | 2.3.1.51 | - | -
diacylglycerol kinase (n-C16:0) | 1,2-Diacyl-sn-glycerol dihexadecanoyl + ATP <-> 1,2-dihexadecanoyl-sn-glycerol 3-phosphate + ADP | cytosol | 2.7.1.107 | - | -
CDP-Diacylglycerol pyrophostatase (n-C16:0) | CDP-1,2-dihexadecanoylglycerol + H2O <-> CMP + H+ + 1,2-dihexadecanoyl-sn-glycerol 3-phosphate | cytosol | 3.6.1.26 | - | -
Phosphatidylglycerol synthase (n-C16:0) | CDP-1,2-dihexadecanoylglycerol + Glycerol-3-phosphate <-> Phosphatidylglycerophosphate dihexadecanoyl + CMP | cytosol | 2.7.8.5 | - | -
Lipid composition | 0.005 Phosphatidylglycerophosphate ditetradecanoyl + 0.005 Diglucosyl-1,2 dipalmitoylglycerol + 0.005 Monoglucosyl-1,2 dipalmitoylglycerol + 0.005 Phosphatidylglycerophosphate dihexadecanoyl + 0.005 Phosphatidylglycerol dioctadecanoyl + 0.005 Diglucosyl-1,2 dimyristoylglycerol + 0.005 Monoglucosyl-1,2 dimyristoylglycerol -> Lipid | cytosol | - | - | -
protoporphyrinogen oxidase anaerobic | ProtoporphyrinogenIX <-> 6 H+ + Protoporphyrin | cytosol | - | - | -
Protoporphyrinogen oxidase | 3 O2 + 6 H+ + ProtoporphyrinogenIX <-> 6 H2O + Protoporphyrin | cytosol | 1.3.3.4 | - | -
rxn41610_c | Celloheptaose + Phosphate <-> Maltohexaose + Glucose-1-phosphate | cytosol | - | - | -
Maltodextrin phosphorylase (maltopentaose) | Maltopentaose + Phosphate <-> Maltotetraose + Glucose-1-phosphate | cytosol | - | - | -
Maltodextrin phosphorylase (maltohexaose) | Phosphate + Maltohexaose <-> Glucose-1-phosphate + Maltopentaose | cytosol | - | - | -
AcylCarrierProteinSynthase | H2O + CoA -> Adenosine 3-5-bisphosphate + 2 H+ + Phosphopantetheine | cytosol | - | - | -
3'(2'),5'-BISPHOSPHATE-NUCLEOTIDASE-RXN | Adenosine 3-5-bisphosphate + H2O -> Phosphate + AMP | cytosol | 3.1.3.7 | dal:Dalk_2742 or gva:HMPREF0424_0442 or kst:KSMBR1_2007 | -
rxn41598_c | 40 H2O + 40 ATP + N2 + 12 Reduced-ferredoxins <-> 40 ADP + 40 Phosphate + 2 NH3 + 26 H+ + 3 H2 + 12 Oxidized-ferredoxins | cytosol | 1.18.6.2 | - | -
Threonine dehydrogenase | Acetyl-CoA + Glycine + H2 -> CoA + L-Threonine | cytosol | - | - | -
aminopeptidase (pro-gly) | L-Prolinylglycine + H2O -> Glycine + 2 H+ + L-Proline | cytosol | 3.4.11.2 | - | -
L-aspartate oxidase | FAD + L-Aspartate + Glycerone-phosphate -> FADH2 + Quinolinate + 2 H2O + Phosphate + H+ | cytosol | - | - | -
Nicotinate Nucleotide Pyrophosphate Phosphoribosyltransferase Carboxylating | H+ + 5 PRPP + 3 Quinolinate -> 6 PPi + 13 CO + 3 Nicotinate ribonucleotide | cytosol | - | - | -
diacylglycerol kinase (n-C14:0) | 1,2-Diacyl-sn-glycerol ditetradecanoyl + ATP <-> 1,2-ditetradecanoyl-sn-glycerol 3-phosphate + ADP | cytosol | 2.7.1.107 | - | -
CDP-Diacylglycerol pyrophostatase (n-C14:0) | CDP-1,2-ditetradecanoylglycerol + H2O <-> CMP + H+ + 1,2-ditetradecanoyl-sn-glycerol 3-phosphate | cytosol | 3.6.1.26 | - | -
myristoyl-1-acylglycerol-3-phosphate O-acyltransferase | Myristoyl-CoA + 1-tetradecanoyl-sn-glycerol 3-phosphate + H+ <-> CoA + 1,2-ditetradecanoyl-sn-glycerol 3-phosphate | cytosol | 2.3.1.51 | - | -
(E)-Octaprenyl-Diphosphate:Isopentenyl-Diphosphate Octaprenyltranstransferase | Isopentenyldiphosphate + Farnesylfarnesylgeraniol -> Solanesyl diphosphate + PPi + H+ | cytosol | 2.5.1.-, 2.5.1.84, 2.5.1.85 | - | -
OPPSYN-RXN | Solanesyl diphosphate + Isopentenyldiphosphate -> (2E,6E,10E,14E,18E,22E,26E,30E,34E)-3,7,11,15,19,23,27,31,35,39-decamethyltetraconta-2,6,10,14,18,22,26,30,34,38-decaen-1-yl diphosphate + PPi + H+ | cytosol | 2.5.1.- | - | -
undecaprenyl-diphosphate synthase | Isopentenyldiphosphate + (2E,6E,10E,14E,18E,22E,26E,30E,34E)-3,7,11,15,19,23,27,31,35,39-decamethyltetraconta-2,6,10,14,18,22,26,30,34,38-decaen-1-yl diphosphate -> PPi + H+ + Bactoprenyl diphosphate | cytosol | - | - | -
undecaprenyl-diphosphate synthase | (E,E,E,E,E,E,E,Z,Z) Decaprenyl diphosphate + Isopentenyldiphosphate <-> PPi + H+ + Bactoprenyl diphosphate | cytosol | - | - | -
UTP:D-fructose-6-phosphate 1-phosphotransferase | UTP + 6-O-phosphonato-beta-D-fructofuranose <-> UDP + H+ + 1,6-di-O-phosphonato-beta-D-fructofuranose | cytosol | 2.7.1.11 | - | -
RNA transcription | 0.5 CTP + 0.5 UTP + 2 ATP + 0.5 GTP + H2O -> RNA transcription + 2 ADP + 2 Phosphate + PPi | cytosol | - | - | -
Hydrogen-sulfide:ferredoxin oxidoreductase | 3 H2O + Selenide + 6 Oxidizedferredoxin <-> 7 H+ + Selenite + 6 Reducedferredoxin | cytosol | 1.8.7.1 | - | -
Hydrogen selenide:NADP+ oxidoreductase | 3 H2O + 3 NADPH + Selenide <-> 3 NADP + 10 H+ + Selenite | cytosol | 1.8.1.2 | - | -
DNA replication | TTP + dATP + 0.5 dCTP + 0.5 dGTP + 4 ATP + H2O -> DNA replication + 4 ADP + 4 Phosphate + PPi | cytosol | - | - | -
Teichoic acid biosynthesis | N-Acetyl-beta-D-mannosaminyl-1,4-N-acetyl-D- glucosaminyldiphosphoundecaprenol + CDPglycerol -> Teichoic acid + CMP | cytosol | - | - | -
Gram positive cell wall biosynthesis | 1.5 generic peptidoglycan (mass) + 0.05 Teichoic acid -> Cell Wall polymer | cytosol | - | - | -
myristoyl-UDP-glucosyltransferase (monoglucosyl) | UDP-glucose + 1,2-Diacyl-sn-glycerol ditetradecanoyl <-> UDP + Monoglucosyl-1,2 dimyristoylglycerol | cytosol | - | - | -
myristoyl-UDP-glucosyltransferase (diglucosyl) | Monoglucosyl-1,2 dimyristoylglycerol + UDP-glucose <-> Diglucosyl-1,2 dimyristoylglycerol + UDP | cytosol | - | - | -
Sodium Pump | H2O [extracellular] + ATP [cytosol] + 2 K+ [extracellular] + 3 Na+ [extracellular] <-> ADP [cytosol] + Phosphate [cytosol] + H+ [cytosol] + 2 K+ [cytosol] + 3 Na+ [cytosol] | several | 3.6.3.9, 7.2.2.l | - | -
Peptidoglycan synthesis | Undecaprenyl-diphospho-N-acetylmuramoyl-(N-acetylglucosamine)-L-alanyl-gamma-D-glutamyl-L-lysyl-D-alanyl-D-alanine + Undecaprenyl-diphospho-N-acetylmuramoyl--N-acetylglucosamine-L-ala-D-glu-meso-2-6-diaminopimeloyl-D-ala-D-ala + 4 ATP + H2O -> generic peptidoglycan (mass) + Bactoprenyl diphosphate + 0.5 D-Alanine + 4 ADP + 4 Phosphate | cytosol | - | - | -
UDP-N-acetylmuramoyl-L-alanyl-D-gamma-glutamyl-meso-2,6-diaminopimelate-D-alanine L,D-carboxypeptidase | UDP-N-acetylmuramoyl-L-alanyl-D-gamma-glutamyl-meso-2,6-diaminopimelate-D-alanine + H2O <-> D-Alanine + UDP-N-acetylmuramoyl-L-alanyl-D-gamma-glutamyl-meso-2-6-diaminopimelate | cytosol | - | - | -
5',5'''-P-1,P-4-tetraphosphate phosphorylase | ADP + GTP + H+ <-> H2O + Phosphate + AppppA | cytosol | - | - | -
Biotin synthase | H2O + ATP + 2 NAD + H2S + Dethiobiotin -> 2 NADH + PPi + AMP + 3 H+ + BIOT | cytosol | - | - | -
Decaprenyl diphosphate synthase | 7 Isopentenyldiphosphate + Farnesyldiphosphate <-> 7 PPi + 7 H+ + (E,E,E,E,E,E,E,Z,Z) Decaprenyl diphosphate | cytosol | - | - | -
Phosphatidylglycerol synthase (n-C14:0) | Glycerol-3-phosphate + CDP-1,2-ditetradecanoylglycerol <-> CMP + Phosphatidylglycerophosphate ditetradecanoyl | cytosol | 2.7.8.5 | - | -
UDP-N-acetylmuramate:L-alanyl-gamma-D-glutamyl-meso-diaminopimelate-D-alanine ligase | ATP + UDP-MurNAc + L-alanine-D-glutamate-meso-2,6-diaminoheptanedioate-D-alanine <-> ADP + Phosphate + H+ + UDP-N-acetylmuramoyl-L-alanyl-D-gamma-glutamyl-meso-2,6-diaminopimelate-D-alanine | cytosol | - | - | -
fatty-acid--CoA ligase (n-C24:0), peroxisomal | ATP + CoA + tetracosanoate -> Lignoceroyl-CoA + PPi + AMP + H+ | cytosol | - | - | -
fatty acid oxidation (tetradecansoyl-CoA), peroxisomal | Lignoceroyl-CoA + 3 H2O + 3 NAD + 3 O2 + 3 CoA <-> strcoa + 3 NADH + 3 Acetyl-CoA + 3 H2O2 + 3 H+ | cytosol | - | - | -
Fatty acid oxidation (double bond on odd num. carbon), peroxisomal | Tetradecenoyl-CoA + 6 H2O + 6 NAD + 5 O2 + 6 CoA <-> 6 NADH + 7 Acetyl-CoA + 5 H2O2 + 7 H+ | cytosol | - | - | -
stearoyl-1-acylglycerol-3-phosphate O-acyltransferase | H+ + strcoa + 1-octadecanoyl-sn-glycerol 3-phosphate <-> CoA + 1,2-dioctadecanoyl-sn-glycerol 3-phosphate | cytosol | 2.3.1.51 | - | -
cardiolipin hydrolase (periplasm, n-C18:0) | cardiolipin tetraoctadecanoyl + H2O <-> 1,2-dioctadecanoyl-sn-glycerol 3-phosphate + Phosphatidylglycerol dioctadecanoyl | cytosol | - | - | -
cardiolipin synthase (periplasmic, n-C18:0) | 2 Phosphatidylglycerol dioctadecanoyl <-> Glycerol + cardiolipin tetraoctadecanoyl | cytosol | - | - | -
CTP:Sedoheptulose 7-phosphate 1-phosphotransferase | CTP + Sedoheptulose7-phosphate <-> H+ + CDP + Sedoheptulose 1,7-bisphosphate | cytosol | 2.7.1.11 | - | -
R08125 | H2O + Fructoselysine 6-phosphate <-> L-Lysine + 6-O-phosphonato-alpha-D-glucopyranose | cytosol | 3.5.-.- | - | -
Glucose 6-Phosphate Dehydrogenase (G6P-A) | 6-O-phosphonato-alpha-D-glucopyranose + NADP <-> NADPH + H+ + 6-phospho-D-glucono-1-5-lactone | cytosol | 1.1.1.49 | gva:HMPREF0424_0185 | -
palmitoyl-UDP-glucosyltransferase (monoglucosyl) | UDP-glucose + 1,2-Diacyl-sn-glycerol dihexadecanoyl <-> UDP + Monoglucosyl-1,2 dipalmitoylglycerol | cytosol | - | - | -
palmitoyl-UDP-glucosyltransferase (diglucosyl) | UDP-glucose + Monoglucosyl-1,2 dipalmitoylglycerol <-> UDP + Diglucosyl-1,2 dipalmitoylglycerol | cytosol | - | - | -
Myristicoyl-CoA desaturase (n-C14:0CoA -> n-C14:1CoA) | NADPH + O2 + 2 H+ + Myristoyl-CoA <-> 2 H2O + NADP + Tetradecenoyl-CoA | cytosol | - | - | -
myristoyl-glycerol-3-phosphate O-acyltransferase | Glycerol-3-phosphate + Myristoyl-CoA <-> CoA + 1-tetradecanoyl-sn-glycerol 3-phosphate | cytosol | 2.3.1.15 | - | -

Genes: gva:HMPREF0424_1343, pmob:HG718_01310, gak:X907_0578, abq:ABAZ39_06030, rpe:RPE_1761, azt:TSH58p_03810, wsu:WS0344, cpaf:C6V80_04745, mbu:Mbur_1899, pcay:FRD00_28285, bmx:BMS_2753, gba:J421_2715, pfla:Pflav_073950, gva:HMPREF0424_0549, gva:HMPREF0424_0640, lagg:B0E33_10030, lagl:BEN83_03485, cth:Cthe_0605, aur:HMPREF9243_1865, dal:Dalk_2742, gva:HMPREF0424_0442, kst:KSMBR1_2007, gva:HMPREF0424_1294, gva:HMPREF0424_0609, lfb:C1X05_08485, gva:HMPREF0424_0185, gva:HMPREF0424_1179, lacy:A4V08_23345, noa:BKM31_32915, now:GBF35_11770, gva:HMPREF0424_0615, chu:CHU_2535, gva:HMPREF0424_0913, geq:CG018_04705, gva:HMPREF0424_0462, gva:HMPREF0424_1119, gva:HMPREF0424_1043, mro:MROS_1678, bbf:BBB_0459, gva:HMPREF0424_1199